Methane metabolism - Escherichia coli O7:K1 CE10
KEGG pathway eoc00680
Organism: Escherichia coli O7:K1 CE10 (Prokaryotes > Bacteria > Enterobacteria > Escherichia)
The steps and any description are KEGG's general ones. This genome's genes are matched to them by orthology.
Class: Metabolism > Energy metabolism

Methane is metabolized principally by methanotrophs and methanogens in the global carbon cycle. Methanotrophs consume methane as the only source of carbon, while methanogens produce methane as a metabolic byproduct. Methylotrophs, which are microorganisms that can obtain energy for growth by oxidizing one-carbon compounds, such as methanol and methane, are situated between methanotrophs and methanogens. Methanogens can obtain energy for growth by converting a limited number of substrates to methane under anaerobic conditions. Three types of methanogenic pathways are known: CO2 to methane, methanol to methane, and acetate to methane. Methanogens use 2-mercaptoethanesulfonate (CoM; coenzyme M) as the terminal methyl carrier in methanogenesis and have four enzymes for CoM biosynthesis. Coenzyme B-Coenzyme M heterodisulfide reductase (Hdr), requiring for the final reaction steps of methanogenic pathway, is divided into two types: cytoplasmic HdrABC in most methanogens and membrane-bound HdrED in Methanosarcina species. In methanotrophs and methyltrophs methane is oxidized to form formaldehyde, which is at the diverging point for further oxidation to CO2 for energy source and assimilation for biosynthesis. There are three pathways that convert formaldehyde to C2 or C3 compounds: serine pathway, ribulose monophosphate pathway, and xylulose monophosphate pathway. The first two pathways are found in prokaryotes and the third is found in yeast. As a special case of methylotrophs, various amines can be used as carbon sources in trimethylamine metabolism.

Serine biosynthesis, glycerate-3P => serine (module M00020, complete in this genome):
1) 3-Phospho-D-glycerate => 3-Phosphonooxypyruvate. 3-Phospho-D-glycerate + NAD+ <=> 3-Phosphonooxypyruvate + NADH + H+ (R01513, EC 1.1.1.95). Catalysed by D-3-phosphoglycerate dehydrogenase / 2-oxoglutarate reductase: serA (CE10_3350).
2) 3-Phosphonooxypyruvate => O-Phospho-L-serine. O-Phospho-L-serine + 2-Oxoglutarate <=> 3-Phosphonooxypyruvate + L-Glutamate (R04173, EC 2.6.1.52). Catalysed by phosphoserine aminotransferase: serC (CE10_0934).
3) O-Phospho-L-serine => L-Serine. O-Phospho-L-serine + H2O <=> L-Serine + Orthophosphate (R00582, EC 3.1.3.3). Catalysed by phosphoserine phosphatase: serB (CE10_5193).

Formaldehyde assimilation, xylulose monophosphate pathway (module M00344, partly present):
1) Formaldehyde => Glycerone. Reaction R01440. No gene is listed for this step.
2) Glycerone => Glycerone phosphate. Reaction R01011. No gene is listed for this step.
3) Glycerone phosphate <=> D-Fructose 1,6-bisphosphate. D-Fructose 1,6-bisphosphate <=> Glycerone phosphate + D-Glyceraldehyde 3-phosphate (R01068, EC 4.1.2.13). Catalysed by fructose-bisphosphate aldolase, class II: fbaA (CE10_3361), CE10_4217, CE10_4218; fructose-bisphosphate aldolase, class I: fbaB (CE10_2411).
4) D-Fructose 1,6-bisphosphate => D-Fructose 6-phosphate. D-Fructose 1,6-bisphosphate + H2O <=> D-Fructose 6-phosphate + Orthophosphate (R00762, EC 3.1.3.11). Catalysed by fructose-1,6-bisphosphatase II: yggF (CE10_3371), glpX (CE10_4593); fructose-1,6-bisphosphatase I: fbp (CE10_4976).

Further reactions:
* Glycine => L-Serine. 5,10-Methylenetetrahydrofolate + Glycine + H2O <=> Tetrahydrofolate + L-Serine (R00945, EC 2.1.2.1). Catalysed by glycine hydroxymethyltransferase: glyA (CE10_2983).
* 2-Phospho-D-glycerate <=> Phosphoenolpyruvate. 2-Phospho-D-glycerate <=> Phosphoenolpyruvate + H2O (R00658, EC 4.2.1.11). Catalysed by enolase 1/2/3: eno (CE10_3203).
* Phosphoenolpyruvate => Oxaloacetate. Orthophosphate + Oxaloacetate <=> H2O + Phosphoenolpyruvate + CO2 (R00345, EC 4.1.1.31). Catalysed by phosphoenolpyruvate carboxylase: ppc (CE10_4630).
* Oxaloacetate => (S)-Malate. (S)-Malate + NAD+ <=> Oxaloacetate + NADH + H+ (R00342, EC 1.1.1.37). Catalysed by malate dehydrogenase: mdh (CE10_3763).
* Acetate <=> Acetyl phosphate. ATP + Acetate <=> ADP + Acetyl phosphate (R00315, EC 2.7.2.1). Catalysed by acetate kinase: ackA (CE10_2679).
* Acetyl phosphate <=> Acetyl-CoA. Acetyl-CoA + Orthophosphate <=> CoA + Acetyl phosphate (R00230, EC 2.3.1.8). Catalysed by phosphate acetyltransferase: pta (CE10_2680).
* Acetate <=> Acetyl-CoA. ATP + Acetate + CoA <=> AMP + Diphosphate + Acetyl-CoA (R00235, EC 6.2.1.1). Catalysed by acetyl-CoA synthetase: acs (CE10_4783).
* (2R)-3-Sulfolactate => 3-Sulfopyruvate. (2R)-3-Sulfolactate + NAD+ <=> 3-Sulfopyruvate + NADH + H+ (R07136, EC 1.1.1.37). Catalysed by malate dehydrogenase: mdh.
* D-Fructose 6-phosphate => D-Fructose 1,6-bisphosphate. ATP + D-Fructose 6-phosphate <=> ADP + D-Fructose 1,6-bisphosphate (R00756, EC 2.7.1.11). Catalysed by 6-phosphofructokinase 1: pfkA (CE10_4584); 6-phosphofructokinase 2: pfkB (CE10_2002).
* L-Serine => 5,10-Methylenetetrahydromethanopterin. L-Serine + 5,6,7,8-Tetrahydromethanopterin <=> 5,10-Methylenetetrahydromethanopterin + Glycine + H2O (R09099, EC 2.1.2.1). Catalysed by glycine hydroxymethyltransferase: glyA.
* 2-Phospho-D-glycerate <=> 3-Phospho-D-glycerate (R01518, EC 5.4.2.11, 5.4.2.12). Catalysed by 2,3-bisphosphoglycerate-dependent phosphoglycerate mutase: gpmA (CE10_0759); 2,3-bisphosphoglycerate-independent phosphoglycerate mutase: gpmM (CE10_4172); 2,3-bisphosphoglycerate-dependent phosphoglycerate mutase: ytjC (CE10_5202).
* Formate => CO2. Formate + NAD+ <=> H+ + CO2 + NADH (R00519, EC 1.17.1.9). Catalysed by formate dehydrogenase major subunit: fdoG (CE10_4559); formate dehydrogenase iron-sulfur subunit: fdoH (CE10_4558); formate dehydrogenase subunit gamma: fdoI (CE10_4557).
* Pyruvate => Phosphoenolpyruvate. ATP + Pyruvate + H2O <=> AMP + Phosphoenolpyruvate + Orthophosphate (R00199, EC 2.7.9.2). Catalysed by pyruvate, water dikinase: ppsA (CE10_1981).
* S-(Hydroxymethyl)glutathione => S-Formylglutathione. S-(Hydroxymethyl)glutathione + NAD+ <=> S-Formylglutathione + NADH + H+ (R06983, EC 1.1.1.284). Catalysed by S-(hydroxymethyl)glutathione dehydrogenase / alcohol dehydrogenase: frmA (CE10_0324).
* S-Formylglutathione => Formate. S-Formylglutathione + H2O <=> Formate + Glutathione (R00527, EC 3.1.2.12). Catalysed by S-formylglutathione hydrolase: frmB (CE10_0323), yeiG (CE10_2525).
* Trimethylamine N-oxide => Trimethylamine. Trimethylamine + 2 Ferricytochrome c + H2O <=> Trimethylamine N-oxide + 2 Ferrocytochrome c + 2 H+ (R02560, EC 1.7.2.3). Catalysed by trimethylamine-N-oxide reductase (cytochrome c): torA (CE10_1076); trimethylamine-N-oxide reductase (cytochrome c): torZ (CE10_2158).

Other genes on the map:
* torC (CE10_1075): trimethylamine N-oxide (TMAO) reductase I, cytochrome c-type subunit [K03532]
* torD (CE10_1077): chaperone involved in maturation of TorA subunit of trimethylamine N-oxide reductase system I [K03533]
* torY (CE10_2159): TMAO reductase III (TorYZ), cytochrome c-type subunit [K07821]

Modules complete in this genome:
* Serine biosynthesis, glycerate-3P => serine (M00020)
